Bacterial secretion system - Streptococcus pyogenes MGAS10394 (serotype M6)
KEGG pathway spa03070
Organism: Streptococcus pyogenes MGAS10394 (serotype M6) (Prokaryotes > Bacteria > Bacilli > Streptococcus)
Projected from a reference pathway through KEGG orthologs, so not all of it need apply to this organism.
Class: Environmental Information Processing > Membrane transport

Genes:
* M6_Spy1751: Protein translocase subunit secE [K03073]
* M6_Spy0440: Protein translocase subunit secG [K03075]
* M6_Spy0113: Protein translocase subunit secY [K03076]
* M6_Spy1685: Protein translocase subunit [K03210]
* M6_Spy0239: 60 kDa inner membrane protein YIDC [K03217]
* M6_Spy0323: 60 kDa inner membrane protein [K03217]
* M6_Spy1526: SecA [K03070; EC 7.4.2.8]
* M6_Spy0496: Cell division protein ftsY [K03110]
* M6_Spy0904: signal recognition particle subunit FFH [K03106; EC 3.6.5.4]
